2702.174 (emmamglass/bacterialvaginosis_interactions): genome-scale metabolic model of Gardnerella vaginalis
File 2702.174.sbml in the GitHub repository emmamglass/bacterialvaginosis_interactions.

The model has 740 reactions, 795 metabolites and 380 genes. Metabolites by compartment: cytosol 691, extracellular 104.
The model file names no subsystems; reactions are grouped by the subsystem or pathway that their identifiers have in BiGG, VMH, KEGG or MetaCyc, so a group may be only a fragment of its pathway.

Subsystems (reactions, genes):
- Exchange and demand reactions: 105, 0
- Reactions with no subsystem: 88, 40
- Transport: 61, 0
- Purine metabolism: 57, 56
- Fatty acid biosynthesis: 34, 6
- Pyrimidine metabolism: 28, 33
- Cysteine and methionine metabolism: 20, 22
- Phenylalanine, tyrosine and tryptophan biosynthesis: 16, 14
- Glycolysis / Gluconeogenesis: 15, 20
- One carbon pool by folate: 14, 9
- Arginine and proline metabolism: 13, 10
- Pentose phosphate pathway: 13, 17
- Alanine, aspartate and glutamate metabolism: 12, 17
- Glycine, serine and threonine metabolism: 12, 13
- Folate biosynthesis: 11, 7
- Nicotinate and nicotinamide metabolism: 10, 13
- Terpenoid backbone biosynthesis: 9, 6
- Starch and sucrose metabolism: 9, 16
- Pantothenate and CoA biosynthesis: 9, 6
- Porphyrin and chlorophyll metabolism: 8, 10
- Amino sugar and nucleotide sugar metabolism: 8, 6
- Peptidoglycan biosynthesis: 8, 6
- Glycerophospholipid metabolism: 8, 7
- Thiamine metabolism: 7, 5
- Drug metabolism - other enzymes: 6, 5
- Phenylalanine metabolism: 6, 10
- Ubiquinone and other terpenoid-quinone biosynthesis: 6, 4
- Tyrosine metabolism: 5, 4
- Sphingolipid metabolism: 5, 2
- Selenocompound metabolism: 4, 11
- Lysine biosynthesis: 4, 7
- Propanoate metabolism: 4, 4
- Valine, leucine and isoleucine degradation: 4, 3
- Glycerolipid metabolism: 4, 6
- Riboflavin metabolism: 4, 3
- Fructose and mannose metabolism: 4, 4
- Galactose metabolism: 4, 6
- Aminobenzoate degradation: 4, 4
- Pyruvate metabolism: 4, 4
- Citrate cycle (TCA cycle): 4, 4
- Taurine and hypotaurine metabolism: 3, 2
- Nitrogen metabolism: 3, 5
- Streptomycin biosynthesis: 3, 3
- Vitamin B6 metabolism: 3, 2
- Valine, leucine and isoleucine biosynthesis: 3, 3
- Glutathione metabolism: 3, 2
- D-Glutamine and D-glutamate metabolism: 3, 3
- Carbon fixation in photosynthetic organisms: 3, 3
- Methane metabolism: 3, 3
- Cyanoamino acid metabolism: 3, 2
- Glyoxylate and dicarboxylate metabolism: 2, 3
- Butanoate metabolism: 2, 2
- Chloroalkane and chloroalkene degradation: 2, 2
- Inositol phosphate metabolism: 2, 1
- Aminoacyl-tRNA biosynthesis: 2, 4
- molybdenum cofactor biosynthesis: 2, 4
- D-Alanine metabolism: 2, 4
- Biotin metabolism: 2, 2
- Fatty Acid Degradation: 2, 2
- Naphthalene degradation: 2, 1
- Carotenoid biosynthesis: 2, 0
- archaetidylserine and archaetidylethanolamine biosynthesis: 2, 0
- pyoverdine I biosynthesis: 2, 0
- glycogen degradation I: 2, 0
- hypotaurine degradation: 2, 0
- Limonene and pinene degradation: 1, 1
- Caprolactam degradation: 1, 1
- Pentose and glucuronate interconversions: 1, 1
- N-Glycan biosynthesis: 1, 2
- enterobacterial common antigen biosynthesis: 1, 1
- Ascorbate and aldarate metabolism: 1, 4
- Synthesis and degradation of ketone bodies: 1, 1
- Styrene degradation: 1, 2
- Tryptophan metabolism: 1, 2
- lactose degradation II: 1, 1
- Chlorocyclohexane and chlorobenzene degradation: 1, 1
- Glycosphingolipid biosynthesis - ganglio series: 1, 1
- Butirosin and neomycin biosynthesis: 1, 1
- Histidine metabolism: 1, 1
- Steroid hormone biosynthesis: 1, 1
- glycerol degradation V: 1, 1
- Sulfur metabolism: 1, 1
- superpathway of seleno-compound metabolism: 1, 2
- ribose phosphorylation: 1, 1
- Phenylpropanoid biosynthesis: 1, 2
- Biosynthesis of ansamycins: 1, 1
- Fatty acid elongation: 1, 1
- cyanate degradation: 1, 1
- fructoselysine and psicoselysine degradation: 1, 0
- indole-3-acetate degradation: 1, 0
- poly(ribitol phosphate) wall teichoic acid biosynthesis I (B. subtilis): 1, 0
- L-proline biosynthesis II (from arginine): 1, 0
- L-methionine biosynthesis IV (archaea): 1, 0
- superpathway of phospholipid biosynthesis I (bacteria): 1, 0
- assimilatory sulfate reduction II: 1, 0
- superpathway of ergosterol biosynthesis I: 1, 0
- hydrogen production I: 1, 0
- iron reduction and absorption: 1, 0

Biomass reaction Biomass Reaction: 0.4 Protein biosynthesis + 0.15 RNA transcription + 0.05 DNA replication + 0.05 Lipid + 0.2 Cell Wall polymer + 0.2 Cofactor Pool + 20 H2O + 20 ATP => Biomass + 20 ADP + 20 Phosphate